Metabolic pathways - Sphingobacterium sp. B29 (part 5 of 7)
KEGG pathway sphn01100
Organism: Sphingobacterium sp. B29 (Prokaryotes > Bacteria > Bacteroidota > Sphingobacterium)
Genes are placed on KEGG's reference pathway by orthology. The organism may not use every step.

## Further reactions
- Acetate <=> Acetyl-CoA. ATP + Acetate + CoA <=> AMP + Diphosphate + Acetyl-CoA (R00235, EC 6.2.1.1). Catalysed by acetyl-CoA synthetase: BV902_25345.
- L-Gulonate <=> L-Gulono-1,4-lactone. L-Gulono-1,4-lactone + H2O <=> L-Gulonate (R02933, EC 3.1.1.17). Catalysed by gluconolactonase: BV902_10610, BV902_16770.
- 5,10-Methylenetetrahydrofolate <=> 5-Methyltetrahydrofolate. 5-Methyltetrahydrofolate + NAD+ <=> 5,10-Methylenetetrahydrofolate + NADH + H+ (R07168, EC 1.5.1.54). Catalysed by methylenetetrahydrofolate reductase (NADH): BV902_26440.
- 2-Oxo-3-hydroxy-4-phosphobutanoate <=> O-Phospho-4-hydroxy-L-threonine. O-Phospho-4-hydroxy-L-threonine + 2-Oxoglutarate <=> 2-Oxo-3-hydroxy-4-phosphobutanoate + L-Glutamate (R05085, EC 2.6.1.52). Catalysed by phosphoserine aminotransferase: BV902_11105.
- 3-Amino-2-oxopropyl phosphate <=> Pyridoxine phosphate. 3-Amino-2-oxopropyl phosphate + 1-Deoxy-D-xylulose 5-phosphate <=> Pyridoxine phosphate + Orthophosphate + 2 H2O (R05838, EC 2.6.99.2). Catalysed by pyridoxine 5-phosphate synthase: BV902_26600.
- Pyridoxine phosphate <=> Pyridoxal phosphate. Pyridoxine phosphate + Oxygen <=> Hydrogen peroxide + Pyridoxal phosphate (R00278, EC 1.4.3.5). Catalysed by pyridoxamine 5'-phosphate oxidase: BV902_14715.
- D-Galactonate <=> 2-Dehydro-3-deoxy-D-galactonate. D-Galactonate <=> 2-Dehydro-3-deoxy-D-galactonate + H2O (R03033, EC 4.2.1.6). Catalysed by galactonate dehydratase: BV902_10620.
- D-Glyceraldehyde 3-phosphate <=> 3-Phospho-D-glycerate. D-Glyceraldehyde 3-phosphate + NADP+ + H2O <=> 3-Phospho-D-glycerate + NADPH + H+ (R01058, EC 1.2.1.9). Catalysed by glyceraldehyde-3-phosphate dehydrogenase (NADP+): BV902_00280.
- IMP <=> Inosine. IMP + H2O <=> Inosine + Orthophosphate (R01126, EC 3.1.3.5). Catalysed by 5'-nucleotidase: BV902_15225; 5'/3'-nucleotidase: BV902_01375, BV902_21725.
- AMP <=> Adenosine. AMP + H2O <=> Adenosine + Orthophosphate (R00183, EC 3.1.3.5). Catalysed by 5'-nucleotidase: BV902_15225; 5'/3'-nucleotidase: BV902_01375, BV902_21725.
- Inosine <=> Hypoxanthine. Inosine + Orthophosphate <=> Hypoxanthine + alpha-D-Ribose 1-phosphate (R01863, EC 2.4.2.1). Catalysed by purine-nucleoside phosphorylase: BV902_26660.
- Thiamin monophosphate <=> Thiamine. Thiamin monophosphate + H2O <=> Thiamine + Orthophosphate (R02135, EC 3.1.3.1, 3.1.3.100). Catalysed by alkaline phosphatase: BV902_04885, BV902_15700; ribosome biogenesis GTPase / thiamine phosphate phosphatase: BV902_00640.
- 2-trans,6-trans-Farnesal <=> Farnesoic acid. 2-trans,6-trans-Farnesal + NAD+ + H2O <=> Farnesoic acid + NADH + H+ (R08146, EC 1.2.1.3). Catalysed by aldehyde dehydrogenase (NAD+): BV902_16980.
- Carbamoyl phosphate <=> N-Carbamoyl-L-aspartate. Carbamoyl phosphate + L-Aspartate <=> Orthophosphate + N-Carbamoyl-L-aspartate (R01397, EC 2.1.3.2). Catalysed by aspartate carbamoyltransferase catalytic subunit: BV902_24950.
- N-Carbamoyl-L-aspartate <=> (S)-Dihydroorotate. (S)-Dihydroorotate + H2O <=> N-Carbamoyl-L-aspartate (R01993, EC 3.5.2.3). Catalysed by dihydroorotase: BV902_09265, BV902_19390.
- (S)-Dihydroorotate <=> Orotate. (S)-Dihydroorotate + Quinone <=> Orotate + Hydroquinone (R01868, EC 1.3.5.2). Catalysed by dihydroorotate dehydrogenase: BV902_15970.
- Orotate + 5-Phospho-alpha-D-ribose 1-diphosphate <=> Orotidine 5'-phosphate. Orotidine 5'-phosphate + Diphosphate <=> Orotate + 5-Phospho-alpha-D-ribose 1-diphosphate (R01870, EC 2.4.2.10). Catalysed by orotate phosphoribosyltransferase: BV902_19495.
- 5-Hydroxyisourate <=> 5-Hydroxy-2-oxo-4-ureido-2,5-dihydro-1H-imidazole-5-carboxylate. 5-Hydroxyisourate + H2O <=> 5-Hydroxy-2-oxo-4-ureido-2,5-dihydro-1H-imidazole-5-carboxylate (R06601, EC 3.5.2.17). Catalysed by 5-hydroxyisourate hydrolase: BV902_21320.
- L-Threonine <=> 2-Oxobutanoate. L-Threonine <=> 2-Oxobutanoate + Ammonia (R00996, EC 4.3.1.19). Catalysed by threonine dehydratase: BV902_25970.
- (Gal)1 (GlcNAc)2 (S)1 <=> (Gal)1 (GlcNAc)1 (S)1. G13074 + H2O <=> G01391 + N-Acetyl-D-glucosamine (R07809, EC 3.2.1.52). Catalysed by hexosaminidase: BV902_01715, BV902_02980, BV902_02995, BV902_04540, BV902_04845.
- (Gal)1 (GlcNAc)2 (S)2 <=> (Gal)1 (GlcNAc)1 (S)1. G13073 + H2O <=> G01391 + N-Acetyl-D-glucosamine 6-sulfate (R07810, EC 3.2.1.52). Catalysed by hexosaminidase: BV902_01715, BV902_02980, BV902_02995, BV902_04540, BV902_04845.
- 7,8-Dihydroneopterin 3'-triphosphate <=> 6-Pyruvoyltetrahydropterin. 7,8-Dihydroneopterin 3'-triphosphate <=> 6-Pyruvoyltetrahydropterin + Triphosphate (R04286, EC 4.2.3.12). Catalysed by 6-pyruvoyltetrahydropterin/6-carboxytetrahydropterin synthase: BV902_01145.
- (2R)-3-Sulfolactate <=> 3-Sulfopyruvate. (2R)-3-Sulfolactate + NAD+ <=> 3-Sulfopyruvate + NADH + H+ (R07136, EC 1.1.1.37). Catalysed by malate dehydrogenase: BV902_24170.
- N-Acetylornithine <=> L-Ornithine. N-Acetylornithine + H2O <=> Acetate + L-Ornithine (R00669, EC 3.5.1.16). Catalysed by acetylornithine deacetylase: BV902_04125.
- L-Arginine <=> L-Ornithine + Urea. L-Arginine + H2O <=> L-Ornithine + Urea (R00551, EC 3.5.3.1). Catalysed by arginase: BV902_15670.
- O-Phospho-L-homoserine <=> L-Threonine. O-Phospho-L-homoserine + H2O <=> L-Threonine + Orthophosphate (R01466, EC 4.2.3.1). Catalysed by threonine synthase: BV902_24395.
- L-Xylulose 5-phosphate <=> L-Ribulose 5-phosphate. L-Ribulose 5-phosphate <=> L-Xylulose 5-phosphate (R03244, EC 5.1.3.22). Catalysed by L-ribulose-5-phosphate 3-epimerase: BV902_25740.
- L-Ribulose 5-phosphate <=> D-Xylulose 5-phosphate (R05850, EC 5.1.3.4). Catalysed by L-ribulose-5-phosphate 4-epimerase: araD (BV902_25885).
- 1-Dephospho-KDO2-lipid A <=> 1-PEtN-KDO2-lipid A. Phosphatidylethanolamine + 1-Dephospho-KDO2-lipid A <=> Diacylglycerol + 1-PEtN-KDO2-lipid A (R12202, EC 2.7.8.43). Catalysed by lipid A ethanolaminephosphotransferase: BV902_14170.
- GTP <=> (8S)-3',8-Cyclo-7,8-dihydroguanosine 5'-triphosphate. GTP + S-Adenosyl-L-methionine + Reduced acceptor <=> (8S)-3',8-Cyclo-7,8-dihydroguanosine 5'-triphosphate + 5'-Deoxyadenosine + L-Methionine + Acceptor (R09394, EC 4.1.99.22). Catalysed by GTP 3',8-cyclase: BV902_21520.
- Precursor Z <=> Molybdopterin. Precursor Z + 2 Thiocarboxy-[sulfur-carrier protein] <=> Molybdopterin + 2 Sulfur-carrier protein (R09395, EC 2.8.1.12). Catalysed by molybdopterin synthase catalytic subunit: BV902_21550.
- Adenylated molybdopterin <=> Molybdoenzyme molybdenum cofactor. Adenylated molybdopterin + Molybdate <=> Molybdoenzyme molybdenum cofactor + AMP + H2O (R09735, EC 2.10.1.1). Catalysed by molybdopterin molybdotransferase: BV902_21530.
- L-Serine <=> Pyruvate. L-Serine <=> Pyruvate + Ammonia (R00220, EC 4.3.1.17, 4.3.1.19). Catalysed by L-serine dehydratase: BV902_26875; threonine dehydratase: BV902_25970.
- 3-Aminopropanal <=> beta-Alanine. 3-Aminopropanal + NAD+ + H2O <=> beta-Alanine + NADH + H+ (R00904, EC 1.2.1.3). Catalysed by aldehyde dehydrogenase (NAD+): BV902_16980.
- 8-Amino-7-(carboxyamino)nonanoate <=> Dethiobiotin. 8-Amino-7-(carboxyamino)nonanoate + ATP <=> Dethiobiotin + ADP + Orthophosphate (R12934, EC 6.3.3.3). Catalysed by dethiobiotin synthetase: BV902_23960.
- L-Histidine <=> Hercynine. L-Histidine + 3 S-Adenosyl-L-methionine + H+ <=> Hercynine + 3 S-Adenosyl-L-homocysteine (R01169, EC 2.1.1.44). Catalysed by L-histidine Nalpha-methyltransferase: BV902_12545.
- Decaprenol phosphate + UDP-N-acetyl-D-glucosamine <=> GlcNAc-pyrophosphoryldecaprenol. UDP-N-acetyl-D-glucosamine + Decaprenol phosphate <=> UMP + GlcNAc-pyrophosphoryldecaprenol (R12075, EC 2.7.8.35). Catalysed by UDP-GlcNAc:undecaprenyl-phosphate/decaprenyl-phosphate GlcNAc-1-phosphate transferase: BV902_01950.
- L-Arginine <=> Agmatine. L-Arginine <=> Agmatine + CO2 (R00566, EC 4.1.1.19). Catalysed by arginine decarboxylase: BV902_09845.
- N4-Acetylaminobutanal <=> 4-Acetamidobutanoate. N4-Acetylaminobutanal + NAD+ + H2O <=> 4-Acetamidobutanoate + NADH + H+ (R05050, EC 1.2.1.3). Catalysed by aldehyde dehydrogenase (NAD+): BV902_16980.
- (S)-Malate <=> Pyruvate + CO2. (S)-Malate + NADP+ <=> Pyruvate + CO2 + NADPH + H+ (R00216, EC 1.1.1.40). Catalysed by malate dehydrogenase (oxaloacetate-decarboxylating)(NADP+): BV902_04855.
- Sulfate <=> Adenylyl sulfate. ATP + Sulfate <=> Diphosphate + Adenylyl sulfate (R00529, EC 2.7.7.4). Catalysed by sulfate adenylyltransferase subunit 1: BV902_14860; sulfate adenylyltransferase subunit 2: BV902_14865.
- Sulfite <=> Hydrogen sulfide. Hydrogen sulfide + 3 NADP+ + 3 H2O <=> Sulfite + 3 NADPH + 3 H+ (R00858, EC 1.8.1.2). Catalysed by sulfite reductase (NADPH) flavoprotein alpha-component: BV902_20020.
- 1-Acyl-sn-glycerol 3-phosphate <=> Phosphatidate. Phosphatidate + CoA <=> 1-Acyl-sn-glycerol 3-phosphate + Acyl-CoA (R02241, EC 2.3.1.51). Catalysed by 1-acyl-sn-glycerol-3-phosphate acyltransferase: BV902_04155, BV902_05580.
- alpha-Carotene <=> Zeinoxanthin. alpha-Carotene + 2 Reduced ferredoxin + H+ + Oxygen <=> Zeinoxanthin + 2 Oxidized ferredoxin + H2O (R07530, EC 1.14.15.24). Catalysed by beta-carotene 3-hydroxylase: BV902_21665.
- Canthaxanthin <=> Phoenicoxanthin. Canthaxanthin + 2 Reduced ferredoxin + H+ + Oxygen <=> Phoenicoxanthin + 2 Oxidized ferredoxin + H2O (R07568, EC 1.14.15.24). Catalysed by beta-carotene 3-hydroxylase: BV902_21665.
- Phoenicoxanthin <=> Astaxanthin. Phoenicoxanthin + 2 Reduced ferredoxin + H+ + Oxygen <=> Astaxanthin + 2 Oxidized ferredoxin + H2O (R07572, EC 1.14.15.24). Catalysed by beta-carotene 3-hydroxylase: BV902_21665.
- 1,6-Anhydro-N-acetyl-beta-muramate <=> N-Acetylmuramic acid 6-phosphate. ATP + 1,6-Anhydro-N-acetyl-beta-muramate + H2O <=> ADP + N-Acetylmuramic acid 6-phosphate (R12755, EC 2.7.1.170). Catalysed by anhydro-N-acetylmuramic acid kinase: BV902_01170.
- Prephenate <=> 3-(4-Hydroxyphenyl)pyruvate. Prephenate + NAD+ <=> 3-(4-Hydroxyphenyl)pyruvate + CO2 + NADH + H+ (R01728, EC 1.3.1.12). Catalysed by prephenate dehydrogenase: BV902_19805.
- Succinate semialdehyde <=> Succinate. Succinate semialdehyde + NAD+ + H2O <=> Succinate + NADH + H+ (R00713, EC 1.2.1.16). Catalysed by succinate-semialdehyde dehydrogenase / glutarate-semialdehyde dehydrogenase: gabD.
- Succinate semialdehyde <=> Succinate. Succinate semialdehyde + NADP+ + H2O <=> Succinate + NADPH + H+ (R00714, EC 1.2.1.16, 1.2.1.79). Catalysed by succinate-semialdehyde dehydrogenase / glutarate-semialdehyde dehydrogenase: gabD.
- alpha-D-Glucose 6-phosphate <=> D-Glucose 1-phosphate. D-Glucose 1-phosphate <=> alpha-D-Glucose 6-phosphate (R00959, EC 5.4.2.2). Catalysed by phosphoglucomutase: BV902_01565, BV902_02275.
- Pectin <=> Pectate. Pectin + n H2O <=> n Methanol + Pectate (R02362, EC 3.1.1.11). Catalysed by pectinesterase: BV902_00230, BV902_10885, BV902_10930.
- L-Arogenate <=> L-Phenylalanine. L-Arogenate <=> L-Phenylalanine + H2O + CO2 (R00691, EC 4.2.1.51). Catalysed by prephenate dehydratase: BV902_23300.
- L-Glutamate 5-semialdehyde <=> L-Glutamate. L-Glutamate 5-semialdehyde + NADP+ + H2O <=> L-Glutamate + NADPH + H+ (R13148, EC 1.2.1.88). Catalysed by 1-pyrroline-5-carboxylate dehydrogenase: BV902_04260.
- UDP-glucose <=> UDP-6-sulfoquinovose. UDP-glucose + Sulfite <=> UDP-6-sulfoquinovose + H2O (R05775, EC 3.13.1.1). Catalysed by UDP-sulfoquinovose synthase: BV902_02610.
- gamma-L-Glutamyl-L-cysteine <=> Glutathione. ATP + gamma-L-Glutamyl-L-cysteine + Glycine <=> ADP + Orthophosphate + Glutathione (R00497, EC 6.3.2.3). Catalysed by glutathione synthase: BV902_10020.
- Nitrite <=> Ammonia. Ammonia + 3 NAD+ + 2 H2O <=> Nitrite + 3 NADH + 3 H+ (R00787, EC 1.7.1.15). Catalysed by nitrite reductase (NADH) large subunit: BV902_08460; nitrite reductase (NADH) small subunit: BV902_08465.
- D-Glucose 1-phosphate <=> D-Glucose 6-phosphate (R08639, EC 5.4.2.2). Catalysed by phosphoglucomutase: BV902_01565, BV902_02275.
- Thiosulfate <=> Tetrathionate. 2 Thiosulfate + 2 Ferricytochrome c <=> Tetrathionate + 2 Ferrocytochrome c (R00029, EC 1.8.2.2). Catalysed by thiosulfate dehydrogenase: BV902_05595.
- Hexadecanoic acid <=> Palmitoyl-CoA. ATP + Hexadecanoic acid + CoA <=> AMP + Palmitoyl-CoA + Diphosphate (R01280, EC 6.2.1.3). Catalysed by long-chain-fatty-acid---CoA ligase: BV902_09185, BV902_11540, BV902_23385.
- Ubiquinone + NADH + H+ => Ubiquinol + NAD+. Ubiquinone + NADH + H+ + 4 H+ <=> Ubiquinol + NAD+ + 4 H+ (R11945, EC 7.1.1.2). Catalysed by NADH-quinone oxidoreductase subunit A: BV902_00490, BV902_05730; NADH-quinone oxidoreductase subunit B: BV902_00485, BV902_05735; NADH-quinone oxidoreductase subunit C: BV902_00480; NADH-quinone oxidoreductase subunit D: BV902_00475, BV902_14725; NADH-quinone oxidoreductase subunit E: BV902_00470; NADH-quinone oxidoreductase subunit F: BV902_00465; NADH-quinone oxidoreductase subunit G: BV902_00460; NADH-quinone oxidoreductase subunit H: BV902_00455, BV902_25025; NADH-quinone oxidoreductase subunit I: BV902_00450, BV902_25030; NADH-quinone oxidoreductase subunit J: BV902_00445; NADH-quinone oxidoreductase subunit K: BV902_00440, BV902_25040; NADH-quinone oxidoreductase subunit L: BV902_00435, BV902_25045; NADH-quinone oxidoreductase subunit M: BV902_00430, BV902_25050; NADH-quinone oxidoreductase subunit N: BV902_00425; NAD(P)H-quinone oxidoreductase subunit 6: BV902_25035.
- D-Ribose 5-phosphate <=> 5-Phospho-alpha-D-ribose 1-diphosphate. ATP + D-Ribose 5-phosphate <=> AMP + 5-Phospho-alpha-D-ribose 1-diphosphate (R01049, EC 2.7.6.1). Catalysed by ribose-phosphate pyrophosphokinase: BV902_10665, BV902_24980.
- 2-Oxoadipate <=> Glutaryl-CoA. 2-Oxoadipate + CoA + NAD+ <=> Glutaryl-CoA + CO2 + NADH + H+ (R01933, EC 1.2.1.-). Catalysed by dihydrolipoyl dehydrogenase: BV902_05470, BV902_05485, BV902_22315; 2-oxoglutarate dehydrogenase E2 component (dihydrolipoamide succinyltransferase): BV902_06700, BV902_24125.
- Malonyl-[acyl-carrier protein] + Hexadecanoyl-[acp] <=> 3-Oxostearoyl-[acp]. Hexadecanoyl-[acp] + Malonyl-[acyl-carrier protein] <=> 3-Oxostearoyl-[acp] + Acyl-carrier protein + CO2 (R07762, EC 2.3.1.179, 2.3.1.41). Catalysed by 3-oxoacyl-[acyl-carrier-protein] synthase I: BV902_11035, BV902_11685; 3-oxoacyl-[acyl-carrier-protein] synthase II: BV902_03860, BV902_10410.
- 3-Oxostearoyl-[acp] <=> (3R)-3-Hydroxyoctadecanoyl-[acyl-carrier protein]. 3-Oxostearoyl-[acp] + NADPH + H+ <=> (3R)-3-Hydroxyoctadecanoyl-[acyl-carrier protein] + NADP+ (R07763, EC 1.1.1.100). Catalysed by 3-oxoacyl-[acyl-carrier protein] reductase: BV902_10850, BV902_11040, BV902_24020.
- (3R)-3-Hydroxyoctadecanoyl-[acyl-carrier protein] <=> (2E)-Octadecenoyl-[acp]. (3R)-3-Hydroxyoctadecanoyl-[acyl-carrier protein] <=> (2E)-Octadecenoyl-[acp] + H2O (R07764, EC 2.3.1.-, 4.2.1.-). Catalysed by 3-hydroxyacyl-[acyl-carrier-protein] dehydratase: BV902_10970, BV902_11680.
- Octanoic acid <=> [Lipoyl-carrier protein E2]-N6-octanoyl-L-lysine. ATP + Octanoic acid + Lipoyl-carrier protein E2 <=> [Lipoyl-carrier protein E2]-N6-octanoyl-L-lysine + AMP + Diphosphate (R12429, EC 6.3.1.20). Catalysed by lipoate---protein ligase: BV902_10025.
- Retinol <=> Retinal. Retinol + NAD+ <=> Retinal + NADH + H+ (R02124, EC 1.1.1.1). Catalysed by alcohol dehydrogenase, propanol-preferring: BV902_22040.
- Links beta-Carotene and Zeaxanthin. beta-Carotene + 4 Reduced ferredoxin + 2 H+ + 2 Oxygen <=> Zeaxanthin + 4 Oxidized ferredoxin + 2 H2O (R09747, EC 1.14.15.24). Catalysed by beta-carotene 3-hydroxylase: BV902_21665.
- Hexadecanoyl-[acp] <=> Hexadecenoyl-[acyl-carrier protein]. Hexadecanoyl-[acp] + 2 Reduced ferredoxin + Oxygen + 2 H+ <=> Hexadecenoyl-[acyl-carrier protein] + 2 Oxidized ferredoxin + 2 H2O (R08161, EC 1.14.19.2). Catalysed by acyl-[acyl-carrier protein] desaturase: BV902_23570.
- Acetoacetyl-CoA <=> Acetoacetate. ATP + Acetoacetate + CoA <=> AMP + Diphosphate + Acetoacetyl-CoA (R01357, EC 6.2.1.16). Catalysed by acetoacetyl-CoA synthetase: BV902_19475.
- (S)-3-Hydroxybutanoyl-CoA <=> (R)-3-Hydroxybutanoyl-CoA (R03276, EC 5.1.2.3). Catalysed by 3-hydroxyacyl-CoA dehydrogenase / enoyl-CoA hydratase / 3-hydroxybutyryl-CoA epimerase: BV902_18265.
- Crotonoyl-CoA <=> Butanoyl-CoA. Butanoyl-CoA + NAD+ <=> Crotonoyl-CoA + NADH + H+ (R01171, EC 1.3.1.44). Catalysed by enoyl-[acyl-carrier protein] reductase / trans-2-enoyl-CoA reductase (NAD+): BV902_15865.
- Propanoyl-CoA <=> 2-Methylacetoacetyl-CoA. Propanoyl-CoA + Acetyl-CoA <=> CoA + 2-Methylacetoacetyl-CoA (R00927, EC 2.3.1.16). Catalysed by acetyl-CoA acyltransferase: BV902_26330.
- L-Glutamate <=> L-Glutamine. L-Glutamine + H2O <=> L-Glutamate + Ammonia (R00256, EC 3.5.1.2, 6.3.5.5). Catalysed by glutaminase: BV902_15145; carbamoyl-phosphate synthase large subunit: BV902_04535; carbamoyl-phosphate synthase small subunit: BV902_19670.
- 2-Oxoglutaramate <=> 2-Oxoglutarate. 2-Oxoglutaramate + H2O <=> 2-Oxoglutarate + Ammonia (R00269, EC 3.5.1.3). Catalysed by omega-amidase: BV902_25240.
- L-Glutamate <=> D-Glutamate (R00260, EC 5.1.1.3). Catalysed by glutamate racemase: BV902_19175.
- 2-Oxoglutarate <=> L-Glutamate. 2 L-Glutamate + NADP+ <=> L-Glutamine + 2-Oxoglutarate + NADPH + H+ (R00114, EC 1.4.1.13). Catalysed by glutamate synthase (NADPH) large chain: BV902_05345; glutamate synthase (NADPH) small chain: gltD.
- L-Glutamate <=> (S)-1-Pyrroline-5-carboxylate. (S)-1-Pyrroline-5-carboxylate + NAD+ + 2 H2O <=> L-Glutamate + NADH + H+ (R00707, EC 1.2.1.88). Catalysed by 1-pyrroline-5-carboxylate dehydrogenase: BV902_04260.
- Glyoxylate <=> Glycolate. Glycolate + NADP+ <=> Glyoxylate + NADPH + H+ (R00465, EC 1.1.1.79). Catalysed by glyoxylate/hydroxypyruvate reductase: BV902_22095.
- (4R)-4-Hydroxy-2-oxoglutarate <=> L-erythro-4-Hydroxyglutamate. L-erythro-4-Hydroxyglutamate + 2-Oxoglutarate <=> (4R)-4-Hydroxy-2-oxoglutarate + L-Glutamate (R05052, EC 2.6.1.1). Catalysed by aspartate aminotransferase: BV902_16290, BV902_23835.
- L-erythro-4-Hydroxyglutamate <=> L-1-Pyrroline-3-hydroxy-5-carboxylate. L-1-Pyrroline-3-hydroxy-5-carboxylate + NAD+ + 2 H2O <=> L-erythro-4-Hydroxyglutamate + NADH + H+ (R04444, EC 1.2.1.88). Catalysed by 1-pyrroline-5-carboxylate dehydrogenase: BV902_04260.
- L-erythro-4-Hydroxyglutamate <=> L-1-Pyrroline-3-hydroxy-5-carboxylate. L-1-Pyrroline-3-hydroxy-5-carboxylate + NADP+ + 2 H2O <=> L-erythro-4-Hydroxyglutamate + NADPH + H+ (R04445, EC 1.2.1.88). Catalysed by 1-pyrroline-5-carboxylate dehydrogenase: BV902_04260.
- L-erythro-4-Hydroxyglutamate <=> L-4-Hydroxyglutamate semialdehyde. L-erythro-4-Hydroxyglutamate + NADH + H+ <=> L-4-Hydroxyglutamate semialdehyde + NAD+ + H2O (R05051, EC 1.2.1.88). Catalysed by 1-pyrroline-5-carboxylate dehydrogenase: BV902_04260.
- Hydroxypyruvate <=> 2-Hydroxy-3-oxopropanoate (R01394, EC 5.3.1.22). Catalysed by hydroxypyruvate isomerase: BV902_16600.
- Glycine <=> L-2-Amino-3-oxobutanoic acid. Acetyl-CoA + Glycine <=> CoA + L-2-Amino-3-oxobutanoic acid (R00371, EC 2.3.1.29). Catalysed by glycine C-acetyltransferase: BV902_01800.
- Glycine <=> L-Threonine. L-Threonine <=> Glycine + Acetaldehyde (R00751, EC 4.1.2.48). Catalysed by threonine aldolase: BV902_15555.
- L-Aspartate <=> D-Aspartate (R00491, EC 5.1.1.13). Catalysed by aspartate racemase: BV902_01650.
- Pyruvate <=> (S)-Lactate. (S)-Lactate + 2 Ferricytochrome c <=> Pyruvate + 2 Ferrocytochrome c + 2 H+ (R00196, EC 1.1.2.3). Catalysed by L-lactate dehydrogenase (cytochrome): BV902_14525.
- Acetate <=> Acetyl adenylate. ATP + Acetate <=> Diphosphate + Acetyl adenylate (R00316, EC 6.2.1.1). Catalysed by acetyl-CoA synthetase: BV902_25345.
- Acetyl adenylate <=> Acetyl-CoA. Acetyl adenylate + CoA <=> AMP + Acetyl-CoA (R00236, EC 6.2.1.1). Catalysed by acetyl-CoA synthetase: BV902_25345.
- Acetaldehyde <=> Acetate. Acetaldehyde + NAD+ + H2O <=> Acetate + NADH + H+ (R00710, EC 1.2.1.3). Catalysed by aldehyde dehydrogenase (NAD+): BV902_16980.
- Acetaldehyde <=> Acetate. Acetaldehyde + NADP+ + H2O <=> Acetate + NADPH + H+ (R00711, EC 1.2.1.-). Catalysed by aldehyde dehydrogenase: BV902_24835.
- Acetyl phosphate <=> Acetate. Acetyl phosphate + H2O <=> Acetate + Orthophosphate (R00317, EC 3.6.1.7). Catalysed by acylphosphatase: BV902_03665.
- Pyruvate <=> Acetyl-CoA. Pyruvate + CoA + NAD+ <=> Acetyl-CoA + CO2 + NADH + H+ (R00209, EC 1.2.1.104). Catalysed by pyruvate dehydrogenase E1 component subunit alpha: BV902_03875; pyruvate dehydrogenase E1 component subunit beta: BV902_01155; dihydrolipoyl dehydrogenase: BV902_05470, BV902_05485, BV902_22315.
- Pyruvate <=> (R)-Lactate. (R)-Lactate + NAD+ <=> Pyruvate + NADH + H+ (R00704, EC 1.1.1.28). Catalysed by D-lactate dehydrogenase: BV902_15580.
- Pyruvate <=> L-Cysteine. L-Cysteine + H2O <=> Hydrogen sulfide + Pyruvate + Ammonia (R00782, EC 4.4.1.13). Catalysed by cysteine-S-conjugate beta-lyase: BV902_11310.
- L-Cystine <=> Thiocysteine. L-Cystine + H2O <=> Pyruvate + Ammonia + Thiocysteine (R02408, EC 4.4.1.13). Catalysed by cysteine-S-conjugate beta-lyase: BV902_11310.
- L-Cysteate <=> 3-Sulfopyruvate. L-Cysteate + 2-Oxoglutarate <=> 3-Sulfopyruvate + L-Glutamate (R02433, EC 2.6.1.1). Catalysed by aspartate aminotransferase: BV902_16290, BV902_23835.
- D-Alanine <=> D-Alanyl-D-alanine. ATP + 2 D-Alanine <=> ADP + Orthophosphate + D-Alanyl-D-alanine (R01150, EC 6.3.2.4). Catalysed by D-alanine-D-alanine ligase: BV902_06960.
- Pyruvate <=> Mercaptopyruvate. Mercaptopyruvate + Thioredoxin <=> Hydrogen sulfide + Pyruvate + Thioredoxin disulfide (R03105, EC 2.8.1.2). Catalysed by thiosulfate/3-mercaptopyruvate sulfurtransferase: BV902_06930.
- Pyruvate <=> Acetate. Pyruvate + Ubiquinone + H2O <=> Acetate + Ubiquinol + CO2 (R03145, EC 1.2.5.1). Catalysed by pyruvate dehydrogenase (quinone): BV902_11290.
- 3-Sulfinylpyruvate <=> 3-Sulfino-L-alanine. 3-Sulfino-L-alanine + 2-Oxoglutarate <=> 3-Sulfinylpyruvate + L-Glutamate (R02619, EC 2.6.1.1). Catalysed by aspartate aminotransferase: BV902_16290, BV902_23835.
- L-Cysteine + [Enzyme]-cysteine <=> [Enzyme]-S-sulfanylcysteine. [Enzyme]-cysteine + L-Cysteine <=> [Enzyme]-S-sulfanylcysteine + L-Alanine (R07460, EC 2.8.1.7). Catalysed by cysteine desulfurase: BV902_07040, BV902_19760, BV902_21560.
- Mercaptopyruvate <=> L-Cysteine. L-Cysteine + 2-Oxoglutarate <=> Mercaptopyruvate + Glutamate (R00896, EC 2.6.1.1). Catalysed by aspartate aminotransferase: BV902_16290, BV902_23835.
- Phosphoenolpyruvate <=> Pyruvate. Nucleoside triphosphate + Pyruvate <=> NDP + Phosphoenolpyruvate (R02320, EC 2.7.1.40). Catalysed by pyruvate kinase: BV902_03845.
- Oxaloacetate <=> L-Aspartate. L-Aspartate + H2O + Oxygen <=> Oxaloacetate + Ammonia + Hydrogen peroxide (R00357, EC 1.4.3.16). Catalysed by L-aspartate oxidase: BV902_01250.
- Glyoxylate <=> Glycolate. Glycolate + NAD+ <=> Glyoxylate + NADH + H+ (R00717, EC 1.1.1.26). Catalysed by glyoxylate reductase: BV902_19740.
- 2-Oxoglutarate <=> Succinyl-CoA. 2-Oxoglutarate + CoA + NAD+ <=> Succinyl-CoA + CO2 + NADH + H+ (R08549, EC 1.2.1.105). Catalysed by 2-oxoglutarate dehydrogenase E1 component: BV902_24120; dihydrolipoyl dehydrogenase: BV902_05470, BV902_05485, BV902_22315; 2-oxoglutarate dehydrogenase E2 component (dihydrolipoamide succinyltransferase): BV902_06700, BV902_24125.
- D-Glutamate <=> D-Glutamine. D-Glutamine + H2O <=> D-Glutamate + Ammonia (R01579, EC 3.5.1.2). Catalysed by glutaminase: BV902_15145.
- 2-Methylprop-2-enoyl-CoA <=> (S)-3-Hydroxyisobutyryl-CoA. 2-Methylprop-2-enoyl-CoA + H2O <=> (S)-3-Hydroxyisobutyryl-CoA (R04224, EC 4.2.1.17). Catalysed by 3-hydroxyacyl-CoA dehydrogenase / enoyl-CoA hydratase / 3-hydroxybutyryl-CoA epimerase: BV902_18265.
- (S)-3-Hydroxyisobutyrate <=> (S)-Methylmalonate semialdehyde. (S)-3-Hydroxyisobutyrate + NAD+ <=> (S)-Methylmalonate semialdehyde + NADH + H+ (R05066, EC 1.1.1.31). Catalysed by 3-hydroxyisobutyrate dehydrogenase: BV902_19830.
- (S)-Methylmalonate semialdehyde <=> Methylmalonate. (S)-Methylmalonate semialdehyde + NAD+ + H2O <=> Methylmalonate + NADH + H+ (R03869, EC 1.2.1.3). Catalysed by aldehyde dehydrogenase (NAD+): BV902_16980.
- D-Phenylalanine <=> Phenylpyruvate. D-Phenylalanine + H2O + Quinone <=> Phenylpyruvate + Ammonia + Hydroquinone (R01374, EC 1.4.5.1). Catalysed by D-amino-acid dehydrogenase: BV902_10370.
- Phenylpyruvate <=> 2-Hydroxyphenylacetate. Phenylpyruvate + Oxygen <=> 2-Hydroxyphenylacetate + CO2 (R01372, EC 1.13.11.27). Catalysed by 4-hydroxyphenylpyruvate dioxygenase: BV902_10000.
- L-Phenylalanine <=> 2-Phenylacetamide. L-Phenylalanine + Oxygen <=> 2-Phenylacetamide + CO2 (R00698, EC 1.11.1.21). Catalysed by catalase-peroxidase: BV902_19985.
- L-Phenylalanine <=> L-Tyrosine. Tetrahydrobiopterin + L-Phenylalanine + Oxygen <=> Dihydrobiopterin + L-Tyrosine + H2O (R01795, EC 1.14.16.1). Catalysed by phenylalanine-4-hydroxylase: BV902_09980.
- Mandelonitrile <=> Prunasin. Prunasin + H2O <=> Mandelonitrile + D-Glucose (R02558, EC 3.2.1.21). Catalysed by beta-glucosidase: BV902_05065, BV902_13820, BV902_24345; beta-glucosidase: BV902_15530.
- Prunasin <=> Amygdalin. Prunasin + D-Glucose <=> Amygdalin + H2O (R02985, EC 3.2.1.21). Catalysed by beta-glucosidase: BV902_05065, BV902_13820, BV902_24345; beta-glucosidase: BV902_15530.
- Isoquercitrin <=> Rutin. Rutin + H2O <=> Isoquercitrin + beta-L-Rhamnose (R13063, EC 3.2.1.40). Catalysed by alpha-L-rhamnosidase: BV902_07425, BV902_18115, BV902_25645, BV902_25725, BV902_25760.
- Quercetin <=> Isoquercitrin. Isoquercitrin + H2O <=> Quercetin + beta-D-Glucose (R13065, EC 3.2.1.21). Catalysed by beta-glucosidase: BV902_05065, BV902_13820, BV902_24345; beta-glucosidase: BV902_15530.
- 4-Coumaryl alcohol <=> p-Hydroxyphenyl lignin (R04007, EC 1.11.1.21). Catalysed by catalase-peroxidase: BV902_19985.
- Coniferyl alcohol <=> Guaiacyl lignin (R02596, EC 1.11.1.21). Catalysed by catalase-peroxidase: BV902_19985.
- Sinapyl alcohol <=> Syringyl lignin (R03919, EC 1.11.1.21). Catalysed by catalase-peroxidase: BV902_19985.
- Itaconate <=> Itaconyl-CoA. ATP + Itaconate + CoA <=> ADP + Orthophosphate + Itaconyl-CoA (R02404, EC 6.2.1.5). Catalysed by succinyl-CoA synthetase alpha subunit: BV902_06235; succinyl-CoA synthetase beta subunit: BV902_05445.
- Glycerone phosphate <=> Methylglyoxal. Glycerone phosphate <=> Methylglyoxal + Orthophosphate (R01016, EC 4.2.3.3). Catalysed by methylglyoxal synthase: BV902_15805.
- D-Ribulose 5-phosphate <=> D-Ribulose. ATP + D-Ribulose <=> ADP + D-Ribulose 5-phosphate (R01526, EC 2.7.1.16). Catalysed by L-ribulokinase: BV902_25890.
- GTP <=> Guanosine 3'-diphosphate 5'-triphosphate. ATP + GTP <=> AMP + Guanosine 3'-diphosphate 5'-triphosphate (R00429, EC 2.7.6.5). Catalysed by GTP diphosphokinase / guanosine-3',5'-bis(diphosphate) 3'-diphosphatase: BV902_14925.
- Guanosine 3'-diphosphate 5'-triphosphate <=> Guanosine 3',5'-bis(diphosphate). Guanosine 3'-diphosphate 5'-triphosphate + H2O <=> Guanosine 3',5'-bis(diphosphate) + Orthophosphate (R03409, EC 3.6.1.11, 3.6.1.40). Catalysed by exopolyphosphatase / guanosine-5'-triphosphate,3'-diphosphate pyrophosphatase: BV902_09700.
- Guanosine 3',5'-bis(diphosphate) <=> GDP. Guanosine 3',5'-bis(diphosphate) + H2O <=> GDP + Diphosphate (R00336, EC 3.1.7.2). Catalysed by GTP diphosphokinase / guanosine-3',5'-bis(diphosphate) 3'-diphosphatase: BV902_14925.
- GDP <=> GTP. GTP + Pyruvate <=> GDP + Phosphoenolpyruvate (R00430, EC 2.7.1.40). Catalysed by pyruvate kinase: BV902_03845.
- Guanine <=> GMP. GMP + Diphosphate <=> Guanine + 5-Phospho-alpha-D-ribose 1-diphosphate (R01229, EC 2.4.2.22, 2.4.2.8). Catalysed by hypoxanthine phosphoribosyltransferase: BV902_26500; xanthine phosphoribosyltransferase: BV902_11535.
- Xanthine <=> Xanthosine 5'-phosphate. Xanthosine 5'-phosphate + Diphosphate <=> Xanthine + 5-Phospho-alpha-D-ribose 1-diphosphate (R02142, EC 2.4.2.22, 2.4.2.8). Catalysed by hypoxanthine phosphoribosyltransferase: BV902_26500; xanthine phosphoribosyltransferase: BV902_11535.
- Xanthosine 5'-phosphate <=> Xanthosine. Xanthosine 5'-phosphate + H2O <=> Xanthosine + Orthophosphate (R02719, EC 3.1.3.5). Catalysed by 5'-nucleotidase: BV902_15225; 5'/3'-nucleotidase: BV902_01375, BV902_21725.
- Xanthosine <=> Xanthine. Xanthosine + Orthophosphate <=> Xanthine + alpha-D-Ribose 1-phosphate (R02297, EC 2.4.2.1). Catalysed by purine-nucleoside phosphorylase: BV902_26660.
- dGTP <=> dGMP. dGTP + H2O <=> dGMP + Diphosphate (R01855, EC 3.6.1.-). Catalysed by XTP/dITP diphosphohydrolase: BV902_05390.
- dGTP <=> Deoxyguanosine. dGTP + H2O <=> Deoxyguanosine + Triphosphate (R01856, EC 3.1.5.1). Catalysed by dGTPase: BV902_04435.
- Deoxyguanosine <=> dGMP. dGMP + H2O <=> Deoxyguanosine + Orthophosphate (R01968, EC 3.1.3.5). Catalysed by 5'-nucleotidase: BV902_15225; 5'/3'-nucleotidase: BV902_01375, BV902_21725.
- Deoxyguanosine <=> Guanine. Deoxyguanosine + Orthophosphate <=> Guanine + 2-Deoxy-D-ribose 1-phosphate (R01969, EC 2.4.2.1). Catalysed by purine-nucleoside phosphorylase: BV902_26660.
- Dihydrofolate <=> Folate. Dihydrofolate + NAD+ <=> Folate + NADH + H+ (R02235, EC 1.5.1.3). Catalysed by dihydrofolate reductase: BV902_06970, BV902_17690.
- Folate <=> Tetrahydrofolate. Tetrahydrofolate + 2 NAD+ <=> Folate + 2 NADH + 2 H+ (R00937, EC 1.5.1.3). Catalysed by dihydrofolate reductase: BV902_06970, BV902_17690.
- Tetrahydrofolate <=> 10-Formyltetrahydrofolate. 10-Formyltetrahydrofolate + H2O <=> Formate + Tetrahydrofolate (R00944, EC 3.5.1.10). Catalysed by formyltetrahydrofolate deformylase: BV902_24670.
- Folinic acid <=> 5,10-Methenyltetrahydrofolate. ATP + Folinic acid + H+ <=> ADP + Orthophosphate + 5,10-Methenyltetrahydrofolate (R02301, EC 6.3.3.2). Catalysed by 5-formyltetrahydrofolate cyclo-ligase: BV902_03420.
